Isoquinoline alkaloid biosynthesis in Thermomicrobium roseum (strain ATCC 27502 / DSM 5159 / P-2)
Subsystem of Path2Models BMID000000140558, a genome-scale metabolic model of Thermomicrobium roseum (strain ATCC 27502 / DSM 5159 / P-2). It holds 3 reactions and 4 genes.
The model assigns no subsystems; reactions are grouped by the KEGG pathway of their KEGG reaction, so a group may be only a fragment of its pathway. Arrows are two-way because the pipeline did not curate directions.

1. L-tyrosine:2-oxoglutarate aminotransferase, EC 2.6.1.1, 2.6.1.5, 2.6.1.57, 2.6.1.9
   2-oxoglutarate + L-tyrosine zwitterion ⇌ 3-(4-hydroxyphenyl)pyruvate + L-glutamate  (intracellular)
   Genes: trd_1303 or trd_A0812 or trd_0435

2. L-Tyrosine:oxygen oxidoreductase (deaminating), EC 1.4.3.2
   H(+) + H2O + dioxygen + L-tyrosine zwitterion ⇌ H(+) + NH4(+) + 3-(4-hydroxyphenyl)pyruvate + hydrogen peroxide  (intracellular)
   Genes: trd_0435 or trd_1303 or trd_A0812

3. 4-(2-Aminoethyl)-1,2-benzenediol:oxygen oxidoreductase(deaminating)(flavin-containing), EC 1.4.3.21, 1.4.3.4, 1.4.3.6, 1.4.9.2
   H2O + dopamine + dioxygen ⇌ 3,4-dihydroxyphenylacetaldehyde + NH4(+) + hydrogen peroxide  (intracellular)
   Genes: MetaCyc_GI0S_643_MONOMER